374931.10 (emmamglass/PATHGENN): Folate biosynthesis
Organism: Haemophilus influenzae PittGG
17 reactions and 17 genes.
The model file names no subsystems; reactions are grouped by the subsystem or pathway that their identifiers have in BiGG, VMH, KEGG or MetaCyc, so a group may be only a fragment of its pathway.
Identifiers like hit:NTHI1362 are KEGG genes, often of other species, which seem to stand in for this genome's matching genes.

1. 7-carboxy-7-carbaguanine:ammonia ligase (ADP-forming), EC 6.3.4.20
   2-amino-4-oxo-4,7-dihydro-3H-pyrrolo[2,3-d]pyrimidine-5-carboxylate + ATP + NH3 → 7-Cyano-7-deazaguanine + H2O + ADP + Phosphate + H+  (cytosol)
   Genes: hit:NTHI1362 or hil:HICON_01050

2. Aminodeoxychorismate Synthase, EC 2.6.1.85
   L-Glutamine + Chorismate ⇌ ADC + L-Glutamate  (cytosol)
   Genes: hiq:CGSHiGG_09550 or rha:RHA1_ro06665 or hiq:CGSHiGG_09555

3. 7,8-dihydrofolate synthetase, EC 6.3.2.12, 6.3.2.17
   ATP + Dihydropteroate + L-Glutamate → ADP + Phosphate + Dihydrofolate + H+  (cytosol)
   Genes: hif:HIBPF_06450 or hiu:HIB_14160

4. Aminodeoxychorismate Lyase, EC 4.1.3.38
   ADC → Pyruvate + H+ + ABEE  (cytosol)
   Genes: hiq:CGSHiGG_09545

5. (2-amino-4-hydroxy-7,8-dihydropteridin-6-yl)methyl-diphosphate:4-aminobenzoate 2-amino-4-hydroxydihydropteridine-6-methenyltransferase, EC 2.5.1.15
   ABEE + 2-Amino-4-hydroxy-6-hydroxymethyl-7-8-dihydropteridinediphosphate → PPi + Dihydropteroate  (cytosol)
   Genes: hiq:CGSHiGG_01215

6. 2-Amino-4-hydroxy-6-hydroxymethyl-7,8-dihydropteridine:4-, EC 2.5.1.15
   6-hydroxymethyl dihydropterin + ABEE ⇌ H2O + Dihydropteroate  (cytosol)
   Genes: hiq:CGSHiGG_01215

7. Molybdenum Cofactor Biosynthesis Protein 1, EC 4.1.99.18
   H2O + GTP → 8-amino-2,12,12-trihydroxy-4,4a,5a,6,9,10,11,11a,12,12a-decahydro-[1,3,2]dioxaphosphinino[4',5':5,6]pyrano[3,2-g]pteridine 2-oxide + PPi + H+  (cytosol)
   Genes: hiq:CGSHiGG_02115

8. Gtp 8,9-Hydrolase, EC 3.5.4.16
   H2O + GTP → Formamidopyrimidine nucleoside triphosphate + H+  (cytosol)
   Genes: hiq:CGSHiGG_01120 or ruk:A4V00_00365

9. Formamidopyrimidine Nucleoside Triphosphate Amidohydrolase, EC 3.5.4.16
   H2O + Formamidopyrimidine nucleoside triphosphate ⇌ 2,5-Diaminopyrimidine nucleoside triphosphate + Formate + H+  (cytosol)
   Genes: hiq:CGSHiGG_01120 or ruk:A4V00_00365

10. 2,5-Diaminopyrimidine Nucleoside Triphosphate Mutase, EC 3.5.4.16
   2,5-Diaminopyrimidine nucleoside triphosphate ⇌ 2,5-Diamino-6-(5'-triphosphoryl-3',4'-trihydroxy-2'-oxopentyl)- amino-4-oxopyrimidine  (cytosol)
   Genes: hiq:CGSHiGG_01120 or ruk:A4V00_00365

11. 2-Amino-4-Hydroxy-6-(Erythro-1,2,3-Trihydroxypropyl) Dihydropteridine Triphosphate Hydrolase, EC 3.5.4.16
   2,5-Diamino-6-(5'-triphosphoryl-3',4'-trihydroxy-2'-oxopentyl)- amino-4-oxopyrimidine → H2O + 7,8-Dihydroneopterin 3'-triphosphate  (cytosol)
   Genes: hiq:CGSHiGG_01120 or ruk:A4V00_00365

12. 2-Amino-4-Hydroxy-6-(Erythro-1,2,3-Trihydroxypropyl) Dihydropteridine Triphosphate Lyase, EC 4.2.3.12
   7,8-Dihydroneopterin 3'-triphosphate ⇌ Triphosphate + 6-Pyruvoyltetrahydropterin  (cytosol)
   Genes: hin:HI1190

13. 7,8-Dihydroneopterin 3'-Triphosphate Acetaldehyde-Lyase (6-Carboxy-5,6,7,8-Tetrahydropterin And Triphosphate-Forming), EC 4.1.2.50
   H2O + 7,8-Dihydroneopterin 3'-triphosphate ⇌ 2-amino-4-oxo-3,4,5,6,7,8-hexahydropteridine-6-carboxylate + Acetaldehyde + H+ + Triphosphate  (cytosol)
   Genes: hin:HI1190

14. Dihydroneopterin triphosphate pyrophosphatase, EC 3.6.1.-, 3.6.1.67
   H2O + 7,8-Dihydroneopterin 3'-triphosphate → Dihydroneopterin phosphate + PPi + H+  (cytosol)
   Genes: hif:HIBPF_02600

15. 2-Amino-4-Hydroxy-6-(Erythro-1,2,3-Trihydroxypropyl) Dihydropteridine Triphosphate Phosphohydrolase (Alkaline Optimum), EC 3.1.3.1
   3 H2O + 7,8-Dihydroneopterin 3'-triphosphate → Dihydroneopterin + 3 Phosphate + 2 H+  (cytosol)
   Genes: llm:llmg_1854

16. Dihydroneopterin Aldolase, EC 4.1.2.25
   Dihydroneopterin ⇌ Glycolaldehyde + 6-hydroxymethyl dihydropterin  (cytosol)
   Genes: hiq:CGSHiGG_04115

17. 2-amino-4-hydroxy-6-hydroxymethyldihydropteridine diphosphokinase, EC 2.7.6.3
   ATP + 6-hydroxymethyl dihydropterin ⇌ AMP + 2 H+ + 2-Amino-4-hydroxy-6-hydroxymethyl-7-8-dihydropteridinediphosphate  (cytosol)
   Genes: hip:CGSHiEE_02975